Transport, Inner Membrane in an organism or community that the file does not name (part 1 of 2)
Subsystem of SRR9222043.asm1 (Gibbons-Lab/2021_microbiome_course_data), a genome-scale metabolic model of an organism or community that the file does not name. It holds 164 reactions and 104 genes.
The model file names no subsystems; reactions are grouped by the subsystem or pathway that their identifiers have in BiGG, VMH, KEGG or MetaCyc, so a group may be only a fragment of its pathway.

1. 1,2 diacylglycerol transport via flipping (periplasm to cytoplasm, n-C14:0) (12DGR140tipp)
   1,2-Diacyl-sn-glycerol (ditetradecanoyl, n-C14:0) [periplasm] -> 1,2-Diacyl-sn-glycerol (ditetradecanoyl, n-C14:0) [cytosol]
   MetaNetX MNXR94676

2. 1,2 diacylglycerol transport via flipping (periplasm to cytoplasm, n-C14:1) (12DGR141tipp)
   1,2-Diacyl-sn-glycerol (ditetradec-7-enoyl, n-C14:1) [periplasm] -> 1,2-Diacyl-sn-glycerol (ditetradec-7-enoyl, n-C14:1) [cytosol]
   MetaNetX MNXR94677

3. 1,2 diacylglycerol transport via flipping (periplasm to cytoplasm, n-C16:0) (12DGR160tipp)
   1,2-Diacyl-sn-glycerol (dihexadecanoyl, n-C16:0) [periplasm] -> 1,2-Diacyl-sn-glycerol (dihexadecanoyl, n-C16:0) [cytosol]
   MetaNetX MNXR94678

4. 1,2 diacylglycerol transport via flipping (periplasm to cytoplasm, n-C18:0) (12DGR180tipp)
   1,2-Diacyl-sn-glycerol (dioctadecanoyl, n-C18:0) [periplasm] -> 1,2-Diacyl-sn-glycerol (dioctadecanoyl, n-C18:0) [cytosol]
   MetaNetX MNXR94680

5. 1,2 diacylglycerol transport via flipping (periplasm to cytoplasm, n-C18:1) (12DGR181tipp)
   1,2-Diacyl-sn-glycerol (dioctadec-11-enoyl, n-C18:1) [periplasm] -> 1,2-Diacyl-sn-glycerol (dioctadec-11-enoyl, n-C18:1) [cytosol]
   MetaNetX MNXR94681

6. 2-Acyl-sn-glycero-3-phosphatidate (n-C12:0) transporter via facilitated diffusion (periplasm) (2AGPA120tipp)
   2-dodecanoyl-sn-glycerol 3-phosphate [periplasm] -> 2-dodecanoyl-sn-glycerol 3-phosphate [cytosol]
   MetaNetX MNXR94743

7. 2-Acyl-sn-glycero-3-phosphatidate (n-C16:1) transporter via facilitated diffusion (periplasm) (2AGPA161tipp)
   2-hexadec-9-enoyl-sn-glycerol 3-phosphate [periplasm] -> 2-hexadec-9-enoyl-sn-glycerol 3-phosphate [cytosol]
   MetaNetX MNXR94747

8. 2-Acyl-sn-glycero-3-phosphoethanolamine (n-C12:0) transporter via facilitated diffusion (periplasm) (2AGPE120tipp)
   2-Acyl-sn-glycero-3-phosphoethanolamine (n-C12:0) [periplasm] -> 2-Acyl-sn-glycero-3-phosphoethanolamine (n-C12:0) [cytosol]
   MetaNetX MNXR94750

9. 2-Acyl-sn-glycero-3-phosphoethanolamine (n-C14:1) transporter via facilitated diffusion (periplasm) (2AGPE141tipp)
   2-Acyl-sn-glycero-3-phosphoethanolamine (n-C14:1) [periplasm] -> 2-Acyl-sn-glycero-3-phosphoethanolamine (n-C14:1) [cytosol]
   MetaNetX MNXR94752

10. 2-Acyl-sn-glycero-3-phosphoethanolamine (n-C16:1) transporter via facilitated diffusion (periplasm) (2AGPE161tipp)
   2-Acyl-sn-glycero-3-phosphoethanolamine (n-C16:1) [periplasm] -> 2-Acyl-sn-glycero-3-phosphoethanolamine (n-C16:1) [cytosol]
   MetaNetX MNXR94754

11. 2-Acyl-sn-glycero-3-phosphoethanolamine (n-C18:0) transporter via facilitated diffusion (periplasm) (2AGPE180tipp)
   2-Acyl-sn-glycero-3-phosphoethanolamine (n-C18:0) [periplasm] -> 2-Acyl-sn-glycero-3-phosphoethanolamine (n-C18:0) [cytosol]
   MetaNetX MNXR94755

12. 2-Acyl-sn-glycero-3-phosphoethanolamine (n-C18:1) transporter via facilitated diffusion (periplasm) (2AGPE181tipp)
   2-Acyl-sn-glycero-3-phosphoethanolamine (n-C18:1) [periplasm] -> 2-Acyl-sn-glycero-3-phosphoethanolamine (n-C18:1) [cytosol]
   MetaNetX MNXR94756

13. N-Acetyl-D-glucosamine transport via PEP:Pyr PTS  (periplasm) (ACGAptspp)
   N-Acetyl-D-glucosamine [periplasm] + Phosphoenolpyruvate [cytosol] -> N-Acetyl-D-glucosamine 6-phosphate [cytosol] + Pyruvate [cytosol]
   Genes: k141_184_14 or (k141_177_2 and k141_184_14) or (k141_184_14 and k141_194_6) or (k141_177_2 and k141_184_14 and k141_194_6)
   MetaNetX MNXR95253

14. N-acetyl-D-mannosamine transport via PTS  (periplasm) (ACMANAptspp)
   N-Acetyl-D-mannosamine [periplasm] + Phosphoenolpyruvate [cytosol] -> N-Acetyl-D-mannosamine 6-phosphate [cytosol] + Pyruvate [cytosol]
   Genes: (k141_117_2 and k141_117_3 and k141_117_4) or (k141_117_2 and k141_117_3 and k141_117_4 and k141_194_6)
   MetaNetX MNXR95275

15. Adenine transport via proton symport (reversible) (periplasm) (ADEt2rpp)
   Adenine [periplasm] + H+ [periplasm] -> Adenine [cytosol] + H+ [cytosol]
   Genes: k141_128_11 or k141_178_51
   Rhea 28719, 28720; MetaNetX MNXR95446

16. Adenosine transport in via proton symport (periplasm) (ADNt2pp)
   Adenosine [periplasm] + H+ [periplasm] -> Adenosine [cytosol] + H+ [cytosol]
   Genes: k141_178_58
   Rhea 29987, 29988; MetaNetX MNXR95461

17. D-alanyl-D-alanine (DalaDala) transport via ABC system (periplasm) (ALAALAabcpp)
   D-Alanyl-D-alanine [periplasm] + ATP [cytosol] + H2O [cytosol] -> ADP [cytosol] + D-Alanyl-D-alanine [cytosol] + H+ [cytosol] + Phosphate [cytosol]
   Genes: (k141_111_53 and k141_117_10) or (k141_117_10 and k141_64_5) or (k141_117_10 and k141_64_4 and k141_64_5) or (k141_64_3 and k141_64_4 and k141_64_5 and k141_64_6) or (k141_111_51 and k141_111_53 and k141_117_10 and k141_64_4 and k141_64_6) or (k141_111_51 and k141_117_10 and k141_64_4 and k141_64_5 and k141_64_6) or (k141_111_51 and k141_64_4 and k141_64_5 and k141_64_6 and k141_64_7)
   MetaNetX MNXR95677

18. L-alanine transport via ABC system (periplasm) (ALAabcpp)
   L-Alanine [periplasm] + ATP [cytosol] + H2O [cytosol] -> ADP [cytosol] + L-Alanine [cytosol] + H+ [cytosol] + Phosphate [cytosol]
   Genes: (k141_25_35 and k141_25_37 and k141_25_38) or (k141_106_57 and k141_25_35 and k141_25_37 and k141_25_38)
   MetaNetX MNXR95703

19. L-alanine transport in via proton symport (periplasm) (ALAt2pp)
   L-Alanine [periplasm] + H+ [periplasm] -> L-Alanine [cytosol] + H+ [cytosol]
   Genes: k141_202_2 or k141_45_128 or k141_82_11
   Rhea 29443, 29444; MetaNetX MNXR95704

20. Arbutin transport via PEP:Pyr PTS (periplasm) (ARBTptspp)
   Arbutin [periplasm] + Phosphoenolpyruvate [cytosol] -> Arbutin 6-phosphate [cytosol] + Pyruvate [cytosol]
   Genes: (k141_184_15 and k141_194_6) or (k141_184_16 and k141_194_6)
   Rhea 34943, 34944; MetaNetX MNXR95932

21. L-aspartate transport via ABC system (periplasm) (ASPabcpp), EC 3.6.3.21
   L-Aspartate [periplasm] + ATP [cytosol] + H2O [cytosol] -> ADP [cytosol] + L-Aspartate [cytosol] + H+ [cytosol] + Phosphate [cytosol]
   Genes: (k141_116_138 and k141_182_5) or (k141_182_5 and k141_80_2) or (k141_68_1 and k141_80_2) or (k141_128_28 and k141_144_28 and k141_80_1) or (k141_144_28 and k141_166_89 and k141_80_2) or (k141_144_28 and k141_182_5 and k141_80_2) or (k141_144_28 and k141_68_1 and k141_80_2)
   Rhea 29039, 29040; MetaNetX MNXR96103

22. Beta-alanine transport in via proton symport (periplasm) (BALAt2pp)
   Beta-Alanine [periplasm] + H+ [periplasm] -> Beta-Alanine [cytosol] + H+ [cytosol]
   Genes: k141_45_128 or k141_82_11
   Rhea 29459, 29460; MetaNetX MNXR96212

23. Calcium transport via ABC system (periplasm) (CA2abcpp), EC 3.6.3.8
   ATP [cytosol] + Calcium [periplasm] + H2O [cytosol] -> ADP [cytosol] + Calcium [cytosol] + H+ [cytosol] + Phosphate [cytosol]
   Genes: k141_164_8 or k141_191_78
   Rhea 18105, 18106; MetaNetX MNXR96434

24. Lysine/Cadaverine antiporter (periplasm) (CADVtpp)
   1,5-Diaminopentane [cytosol] + H+ [periplasm] + L-Lysine [periplasm] -> 1,5-Diaminopentane [periplasm] + H+ [cytosol] + L-Lysine [cytosol]
   MetaNetX MNXR96445

25. Cellobiose transport via PEPPyr PTS (CELBpts)
   Cellobiose [extracellular space] + Phosphoenolpyruvate [cytosol] -> 6-Phospho-beta-D-glucosyl-(1,4)-D-glucose [cytosol] + Pyruvate [cytosol]
   Genes: (k141_184_15 and k141_194_6) or (k141_194_6 and k141_194_7) or (k141_178_8 and k141_194_6 and k141_80_13) or (k141_194_6 and k141_194_7 and k141_80_13) or (k141_194_6 and k141_80_11 and k141_80_12) or (k141_194_6 and k141_194_7 and k141_80_12 and k141_80_13) or (k141_178_7 and k141_194_6 and k141_194_7 and k141_80_12 and k141_80_13) or (k141_194_6 and k141_194_7 and k141_80_11 and k141_80_12 and k141_80_13)
   MetaNetX MNXR96586

26. L-Cysteinylglycine (Cys-Gly) transport via ABC system (periplasm) (CGLYabcpp)
   ATP [cytosol] + Cys Gly [periplasm] + H2O [cytosol] -> ADP [cytosol] + Cys Gly [cytosol] + H+ [cytosol] + Phosphate [cytosol]
   Genes: (k141_64_3 and k141_64_4 and k141_64_5 and k141_64_6) or (k141_111_51 and k141_111_53 and k141_117_10 and k141_64_4 and k141_64_6) or (k141_111_51 and k141_117_10 and k141_64_4 and k141_64_5 and k141_64_6) or (k141_111_51 and k141_64_4 and k141_64_5 and k141_64_6 and k141_64_7)
   MetaNetX MNXR96656

27. Choline transport via ABC system (periplasm) (CHLabcpp)
   ATP [cytosol] + Choline [periplasm] + H2O [cytosol] -> ADP [cytosol] + Choline [cytosol] + H+ [cytosol] + Phosphate [cytosol]
   Genes: k141_68_46 or k141_98_5
   Rhea 38715, 38716; MetaNetX MNXR96691

28. Choline transport via proton symport (periplasm) (CHLt2pp)
   Choline [periplasm] + H+ [periplasm] -> Choline [cytosol] + H+ [cytosol]
   Genes: k141_81_4
   Rhea 28843, 28844; MetaNetX MNXR96692

29. Choline  sodium cotransport (CHOLt4ipp)
   Choline [periplasm] + Sodium [periplasm] -> Choline [cytosol] + Sodium [cytosol]
   Genes: k141_81_4

30. Chitobiose transport via PEP:Pyr PTS (periplasm) (CHTBSptspp)
   N,N'-diacetylchitobiose [periplasm] + Phosphoenolpyruvate [cytosol] -> Diacetylchitobiose-6-phosphate [cytosol] + Pyruvate [cytosol]
   Genes: k141_194_6 or (k141_178_8 and k141_194_6 and k141_80_13)
   MetaNetX MNXR138170

31. CO2 transporter via diffusion (periplasm) (CO2tpp)
   CO2 [periplasm] <-> CO2 [cytosol]
   Genes: none (spontaneous)
   MetaNetX MNXR96810

32. Crotonobetaine transport via ABC system (periplasm) (CTBTabcpp)
   ATP [cytosol] + Crotonobetaine [periplasm] + H2O [cytosol] -> ADP [cytosol] + Crotonobetaine [cytosol] + H+ [cytosol] + Phosphate [cytosol]
   Genes: k141_191_20 or k141_191_66
   MetaNetX MNXR96938

33. Cronobetaine outward transport (H+ antiport) (CTBTt2rpp)
   Crotonobetaine [periplasm] + H+ [periplasm] <-> Crotonobetaine [cytosol] + H+ [cytosol]
   Genes: k141_111_23
   MetaNetX MNXR96939

34. Copper transport via ABC system (periplasm) (CUabcpp), EC 3.6.3.4
   ATP [cytosol] + Copper [periplasm] + H2O [cytosol] -> ADP [cytosol] + Copper [cytosol] + H+ [cytosol] + Phosphate [cytosol]
   Genes: k141_128_22 or k141_144_12
   Rhea 10376, 10377; MetaNetX MNXR96952

35. Cytidine transport in via proton symport (periplasm) (CYTDt2pp)
   Cytidine [periplasm] + H+ [periplasm] -> Cytidine [cytosol] + H+ [cytosol]
   Genes: k141_178_58
   Rhea 29983, 29984; MetaNetX MNXR97044

36. Deoxyadenosine transport in via proton symport (periplasm) (DADNt2pp)
   Deoxyadenosine [periplasm] + H+ [periplasm] -> Deoxyadenosine [cytosol] + H+ [cytosol]
   Genes: k141_178_58
   Rhea 29979, 29980; MetaNetX MNXR97080

37. D-alanine transport via ABC peptide transporter (DALAabcpp)
   D-Alanine [periplasm] + ATP [cytosol] + H2O [cytosol] -> ADP [cytosol] + D-Alanine [cytosol] + H+ [cytosol] + Phosphate [cytosol]
   Genes: k141_25_35 and k141_25_36 and k141_25_37 and k141_25_38

38. D-alanine transport in via proton symport (periplasm) (DALAt2pp)
   D-Alanine [periplasm] + H+ [periplasm] -> D-Alanine [cytosol] + H+ [cytosol]
   Genes: k141_45_128 or k141_82_11
   Rhea 28903, 28904; MetaNetX MNXR97135

39. Deoxycytidine transport in via proton symport (periplasm) (DCYTt2pp)
   Deoxycytidine [periplasm] + H+ [periplasm] -> Deoxycytidine [cytosol] + H+ [cytosol]
   Genes: k141_178_58
   Rhea 29975, 29976; MetaNetX MNXR97209

40. D-serine transport in via proton symport (periplasm) (DSERt2pp)
   H+ [periplasm] + D-Serine [periplasm] -> H+ [cytosol] + D-Serine [cytosol]
   Genes: k141_45_128 or k141_82_11
   MetaNetX MNXR97798

41. Deoxyuridine transport in via proton symport (periplasm) (DURIt2pp)
   Deoxyuridine [periplasm] + H+ [periplasm] -> Deoxyuridine [cytosol] + H+ [cytosol]
   Genes: k141_178_58
   Rhea 29967, 29968; MetaNetX MNXR97820

42. Ethanolamine transport in via proton symport (ETHAt2pp)
   Ethanolamine [periplasm] + H+ [periplasm] -> Ethanolamine [cytosol] + H+ [cytosol]
   Genes: k141_64_16
   MetaNetX MNXR97975

43. Fatty-acid--CoA ligase (isovalerate transport via vectoral Co-A coupling) (FACOAL50It2pp)
   3-Methylbutanoic acid [periplasm] + ATP [cytosol] + CoA [cytosol] + H+ [periplasm] -> AMP [cytosol] + H+ [cytosol] + Isovaleryl-CoA [cytosol] + Diphosphate [cytosol]
   Genes: k141_25_13
   MetaNetX MNXR99202

44. Formaldehyde transport via diffusion (periplasm) (FALDtpp)
   Formaldehyde [periplasm] <-> Formaldehyde [cytosol]
   Genes: none (spontaneous)
   MetaNetX MNXR99238

45. Enterochelin transport2 via ABC system periplasm (FEENTER2tpp)
   ATP [cytosol] + Enterochelin [cytosol] + H2O [cytosol] -> ADP [cytosol] + Enterochelin [periplasm] + H+ [cytosol] + Phosphate [cytosol]
   Genes: k141_49_6
   MetaNetX MNXR99542

46. Formamide transport (FOAMtrpp)
   Formamide [cytosol] <-> Formamide [periplasm]
   MetaNetX MNXR99611

47. Fructose transport via PEP:Pyr PTS (f6p generating) (periplasm) (FRUpts2pp)
   D-Fructose [periplasm] + Phosphoenolpyruvate [cytosol] -> D-Fructose 6-phosphate [cytosol] + Pyruvate [cytosol]
   Genes: (k141_117_2 and k141_117_3 and k141_117_4) or (k141_117_2 and k141_117_3 and k141_117_4 and k141_194_6)
   MetaNetX MNXR99662

48. D-fructose transport via PEP:Pyr PTS (periplasm) (FRUptspp)
   D-Fructose [periplasm] + Phosphoenolpyruvate [cytosol] -> D-Fructose 1-phosphate [cytosol] + Pyruvate [cytosol]
   Genes: k141_126_51 or (k141_126_51 and k141_194_6)
   MetaNetX MNXR99661

49. Sn-glycerol-3-phosphocholine transport via ABC system (periplasm) (G3PCabcpp)
   ATP [cytosol] + Sn-Glycero-3-phosphocholine [periplasm] + H2O [cytosol] -> ADP [cytosol] + Sn-Glycero-3-phosphocholine [cytosol] + H+ [cytosol] + Phosphate [cytosol]
   Genes: k141_196_2 and k141_25_28 and k141_25_30
   MetaNetX MNXR99873

50. Sn-glycerol-3-phosphoethanolamine transport via ABC system (periplasm) (G3PEabcpp)
   ATP [cytosol] + Sn-Glycero-3-phosphoethanolamine [periplasm] + H2O [cytosol] -> ADP [cytosol] + Sn-Glycero-3-phosphoethanolamine [cytosol] + H+ [cytosol] + Phosphate [cytosol]
   Genes: k141_196_2 and k141_25_28 and k141_25_30
   MetaNetX MNXR99883

51. Sn-glycerol-3-phosphoglycerol transport via ABC system (periplasm) (G3PGabcpp)
   ATP [cytosol] + Glycerophosphoglycerol [periplasm] + H2O [cytosol] -> ADP [cytosol] + Glycerophosphoglycerol [cytosol] + H+ [cytosol] + Phosphate [cytosol]
   Genes: k141_196_2 and k141_25_28 and k141_25_30
   MetaNetX MNXR99885

52. Sn-glycerol-3-phosphoethanolamine transport via ABC system (periplasm) (G3PIabcpp)
   ATP [cytosol] + Sn-Glycero-3-phospho-1-inositol [periplasm] + H2O [cytosol] -> ADP [cytosol] + Sn-Glycero-3-phospho-1-inositol [cytosol] + H+ [cytosol] + Phosphate [cytosol]
   Genes: k141_196_2 and k141_25_28 and k141_25_30
   MetaNetX MNXR99887

53. Sn-glycerol-3-phosphoserine transport via ABC system (periplasm) (G3PSabcpp)
   ATP [cytosol] + Glycerophosphoserine [periplasm] + H2O [cytosol] -> ADP [cytosol] + Glycerophosphoserine [cytosol] + H+ [cytosol] + Phosphate [cytosol]
   Genes: k141_196_2 and k141_25_28 and k141_25_30
   MetaNetX MNXR99892

54. D-galactose transport via ABC system (periplasm) (GALabcpp), EC 3.6.3.17
   ATP [cytosol] + D-Galactose [periplasm] + H2O [cytosol] -> ADP [cytosol] + D-Galactose [cytosol] + H+ [cytosol] + Phosphate [cytosol]
   Genes: k141_144_18 or k141_19_9
   MetaNetX MNXR100023

55. D-glucosamine transport via PEP:Pyr PTS (periplasm) (GAMptspp)
   D-Glucosamine [periplasm] + Phosphoenolpyruvate [cytosol] -> D-Glucosamine 6-phosphate [cytosol] + Pyruvate [cytosol]
   Genes: (k141_117_2 and k141_117_3 and k141_117_4) or (k141_117_2 and k141_117_3 and k141_117_4 and k141_194_6)
   MetaNetX MNXR100034

56. D-glucose transport via ABC system (periplasm) (GLCabcpp), EC 3.6.3.17
   ATP [cytosol] + D-Glucose [periplasm] + H2O [cytosol] -> ADP [cytosol] + D-Glucose [cytosol] + H+ [cytosol] + Phosphate [cytosol]
   Genes: k141_19_9 or (k141_184_3 and k141_196_2)
   MetaNetX MNXR100236

57. D-glucose transport via PEP:Pyr PTS (periplasm) (GLCptspp)
   D-Glucose [periplasm] + Phosphoenolpyruvate [cytosol] -> D-Glucose 6-phosphate [cytosol] + Pyruvate [cytosol]
   Genes: k141_177_2 or (k141_177_2 and k141_184_14) or (k141_177_2 and k141_194_6) or (k141_117_2 and k141_117_3 and k141_117_4) or (k141_177_2 and k141_184_14 and k141_194_6) or (k141_117_2 and k141_117_3 and k141_117_4 and k141_194_6)
   MetaNetX MNXR100237

58. L-glutamine transport via ABC system (periplasm) (GLNabcpp), EC 3.6.3.21
   ATP [cytosol] + L-Glutamine [periplasm] + H2O [cytosol] -> ADP [cytosol] + L-Glutamine [cytosol] + H+ [cytosol] + Phosphate [cytosol]
   Genes: (k141_116_138 and k141_182_5) or (k141_182_4 and k141_182_5) or (k141_182_4 and k141_68_1)
   Rhea 29895, 29896; MetaNetX MNXR100258

59. L-glutamate transport via ABC system (periplasm) (GLUabcpp), EC 3.6.3.21
   ATP [cytosol] + L-Glutamate [periplasm] + H2O [cytosol] -> ADP [cytosol] + L-Glutamate [cytosol] + H+ [cytosol] + Phosphate [cytosol]
   Genes: (k141_116_138 and k141_182_5) or (k141_182_5 and k141_80_2) or (k141_68_1 and k141_80_2) or (k141_128_28 and k141_144_28 and k141_80_1) or (k141_144_28 and k141_166_89 and k141_80_2) or (k141_144_28 and k141_182_5 and k141_80_2) or (k141_144_28 and k141_68_1 and k141_80_2)
   Rhea 29035, 29036; MetaNetX MNXR100299

60. L-glutamate transport via proton symport, reversible (periplasm) (GLUt2rpp)
   L-Glutamate [periplasm] + H+ [periplasm] -> L-Glutamate [cytosol] + H+ [cytosol]
   Genes: k141_144_29
   MetaNetX MNXR100300

61. Na+/glutamate symport (periplasm) (GLUt4pp)
   L-Glutamate [periplasm] + Sodium [periplasm] -> L-Glutamate [cytosol] + Sodium [cytosol]
   Genes: k141_144_29
   Rhea 29031, 29032; MetaNetX MNXR100285

62. Sn-Glycerol 2-phosphate transport via ABC system (periplasm) (GLYC2Pabcpp)
   ATP [cytosol] + Glycerol 2-phosphate [periplasm] + H2O [cytosol] -> ADP [cytosol] + Glycerol 2-phosphate [cytosol] + H+ [cytosol] + Phosphate [cytosol]
   Genes: k141_196_2 and k141_25_28 and k141_25_30
   Rhea 34759, 34760; MetaNetX MNXR100318

63. Sn-Glycerol 3-phosphate transport via ABC system (periplasm) (GLYC3Pabcpp), EC 3.6.3.20
   ATP [cytosol] + Glycerol 3-phosphate [periplasm] + H2O [cytosol] -> ADP [cytosol] + Glycerol 3-phosphate [cytosol] + H+ [cytosol] + Phosphate [cytosol]
   Genes: k141_196_2 and k141_25_28 and k141_25_30
   Rhea 21668, 21669; MetaNetX MNXR100320

64. Glycerol transport via channel (periplasm) (GLYCtpp)
   Glycerol [cytosol] <-> Glycerol [periplasm]
   Genes: none (spontaneous)
   Rhea 29675, 29676; MetaNetX MNXR100343

65. Guanine transport in via proton symport (periplasm) (GUAt2pp)
   Guanine [periplasm] + H+ [periplasm] -> Guanine [cytosol] + H+ [cytosol]
   Genes: k141_128_11 or k141_178_51
   MetaNetX MNXR100466

66. Guanine transport via diffusion (periplasm) (GUAtpp)
   Guanine [periplasm] <-> Guanine [cytosol]
   Genes: k141_128_11
   MetaNetX MNXR100465

67. H2O transport via diffusion (periplasm) (H2Otpp)
   H2O [periplasm] <-> H2O [cytosol]
   Genes: k141_115_15 (can also be spontaneous)
   Rhea 29667, 29668; MetaNetX MNXR98641

68. Mercury  Hg2  transport via diffusion  periplasm to cytoplasm (HG2tppi)
   Mercury charged 2 [periplasm] -> Mercury charged 2 [cytosol]

69. L-histidine transport via ABC system (periplasm) (HISabcpp), EC 3.6.3.21
   ATP [cytosol] + H2O [cytosol] + L-Histidine [periplasm] -> ADP [cytosol] + H+ [cytosol] + L-Histidine [cytosol] + Phosphate [cytosol]
   Genes: (k141_109_24 and k141_144_28) or (k141_116_138 and k141_182_5) or (k141_144_12 and k141_144_28) or (k141_144_28 and k141_68_1) or (k141_106_57 and k141_25_35 and k141_25_37 and k141_25_38)
   Rhea 29891, 29892; MetaNetX MNXR100644

70. L-histidine reversible transport via proton symport (periplasm) (HISt2rpp)
   H+ [periplasm] + L-Histidine [periplasm] -> H+ [cytosol] + L-Histidine [cytosol]
   Genes: k141_25_46 or k141_82_11
   Rhea 37047, 37048; MetaNetX MNXR100645

71. Hypoxanthine transport in via proton symport (periplasm) (HXANt2pp)
   H+ [periplasm] + Hypoxanthine [periplasm] -> H+ [cytosol] + Hypoxanthine [cytosol]
   Genes: k141_178_51
   MetaNetX MNXR100748

72. L-isoleucine transport via ABC system (periplasm) (ILEabcpp)
   ATP [cytosol] + H2O [cytosol] + L-Isoleucine [periplasm] -> ADP [cytosol] + H+ [cytosol] + L-Isoleucine [cytosol] + Phosphate [cytosol]
   Genes: (k141_116_138 and k141_182_5) or (k141_25_35 and k141_25_37 and k141_25_38) or (k141_25_36 and k141_25_37 and k141_25_38) or (k141_25_35 and k141_25_36 and k141_25_37 and k141_25_38)
   Rhea 29819, 29820; MetaNetX MNXR100821

73. L-isoleucine reversible transport via proton symport (periplasm) (ILEt2rpp)
   H+ [periplasm] + L-Isoleucine [periplasm] -> H+ [cytosol] + L-Isoleucine [cytosol]
   Genes: k141_25_49
   MetaNetX MNXR100822

74. Inosine transport in via proton symport (periplasm) (INSt2pp)
   H+ [periplasm] + Inosine [periplasm] -> H+ [cytosol] + Inosine [cytosol]
   Genes: k141_178_58
   Rhea 29963, 29964; MetaNetX MNXR100850

75. Lactose transport via proton aniport (periplasm) (LCTSt3ipp)
   H+ [periplasm] + Lactose [cytosol] -> H+ [cytosol] + Lactose [periplasm]
   Genes: k141_12_20
   Rhea 28863, 28864; MetaNetX MNXR101026

76. L-leucine transport via ABC system (periplasm) (LEUabcpp)
   ATP [cytosol] + H2O [cytosol] + L-Leucine [periplasm] -> ADP [cytosol] + H+ [cytosol] + L-Leucine [cytosol] + Phosphate [cytosol]
   Genes: (k141_116_138 and k141_182_5) or (k141_25_35 and k141_25_37 and k141_25_38) or (k141_25_36 and k141_25_37 and k141_25_38) or (k141_106_57 and k141_25_35 and k141_25_37 and k141_25_38) or (k141_25_35 and k141_25_36 and k141_25_37 and k141_25_38)
   Rhea 29807, 29808; MetaNetX MNXR101054

77. L-leucine reversible transport via proton symport (periplasm) (LEUt2rpp)
   H+ [periplasm] + L-Leucine [periplasm] -> H+ [cytosol] + L-Leucine [cytosol]
   Genes: k141_25_49
   MetaNetX MNXR101055

78. L-lysine transport via ABC system (periplasm) (LYSabcpp), EC 3.6.3.21
   ATP [cytosol] + H2O [cytosol] + L-Lysine [periplasm] -> ADP [cytosol] + H+ [cytosol] + L-Lysine [cytosol] + Phosphate [cytosol]
   Genes: (k141_116_138 and k141_182_5) or (k141_144_28 and k141_178_20) or (k141_109_24 and k141_116_136 and k141_144_28) or (k141_116_136 and k141_144_12 and k141_144_28) or (k141_116_136 and k141_144_28 and k141_68_1) or (k141_144_28 and k141_182_5 and k141_80_1) or (k141_116_136 and k141_116_138 and k141_144_22 and k141_80_1)
   Rhea 29887, 29888; MetaNetX MNXR101265

79. L-lysine transport in via proton symport (periplasm) (LYSt2pp)
   H+ [periplasm] + L-Lysine [periplasm] -> H+ [cytosol] + L-Lysine [cytosol]
   Genes: k141_10_7
   Rhea 28911, 28912; MetaNetX MNXR101266

80. Maltohexaose transport via ABC system (periplasm) (MALTHXabcpp)
   ATP [cytosol] + H2O [cytosol] + Maltohexaose [periplasm] -> ADP [cytosol] + H+ [cytosol] + Maltohexaose [cytosol] + Phosphate [cytosol]
   Genes: k141_184_4 and k141_196_2
   MetaNetX MNXR101353

81. Maltose transport via ABC system (periplasm) (MALTabcpp), EC 3.6.3.19
   ATP [cytosol] + H2O [cytosol] + Maltose [periplasm] -> ADP [cytosol] + H+ [cytosol] + Maltose [cytosol] + Phosphate [cytosol]
   Genes: k141_184_4 and k141_196_2
   Rhea 22132, 22133; MetaNetX MNXR101362

82. Maltose transport via PEP:Pyr PTS (periplasm) (MALTptspp)
   Maltose [periplasm] + Phosphoenolpyruvate [cytosol] -> Maltose 6'-phosphate [cytosol] + Pyruvate [cytosol]
   Genes: k141_177_2 or (k141_177_2 and k141_194_6) or (k141_177_2 and k141_184_14 and k141_194_6)
   MetaNetX MNXR101363

83. D-mannose transport via PEP:Pyr PTS (periplasm) (MANptspp)
   D-Mannose [periplasm] + Phosphoenolpyruvate [cytosol] -> D-Mannose 6-phosphate [cytosol] + Pyruvate [cytosol]
   Genes: (k141_117_2 and k141_117_3 and k141_117_4) or (k141_117_2 and k141_117_3 and k141_117_4 and k141_194_6)
   MetaNetX MNXR101401